Pentose phosphate pathway in Herbaspirillum seropedicae (strain SmR1)
Subsystem of Path2Models BMID000000142011, a genome-scale metabolic model of Herbaspirillum seropedicae (strain SmR1). It holds 31 reactions and 62 genes.
The model assigns no subsystems; reactions are grouped by the KEGG pathway of their KEGG reaction, so a group may be only a fragment of its pathway. Arrows are two-way because the pipeline did not curate directions.

1. D-fructose-1,6-bisphosphate D-glyceraldehyde-3-phosphate-lyase (glycerone-phosphate-forming) (MNXR2184_i), EC 4.1.2.13
   D-fructofuranose 1,6-bisphosphate(4-) <-> D-glyceraldehyde 3-phosphate + glycerone phosphate  (intracellular)
   Genes: Hsero_0672 or MetaCyc_GCTT_672_MONOMER

2. 2-dehydro-3-deoxy-D-gluconate-6-phosphate D-glyceraldehyde-3-phosphate-lyase (MNXR1488_i), EC 4.1.2.-, 4.1.2.14
   pyruvate + D-glyceraldehyde 3-phosphate <-> 2-dehydro-3-deoxy-6-phosphonato-D-gluconate(3-)  (intracellular)
   Genes: Hsero_1101 or MetaCyc_GCTT_1101_MONOMER

3. ATP:2-dehydro-3-deoxy-D-gluconate 6-phosphotransferase (MNXR1485_i), EC 2.7.1.45
   H(+) + 2-dehydro-3-deoxy-6-phosphonato-D-gluconate(3-) + ADP <-> ATP + 2-dehydro-3-deoxy-D-gluconate  (intracellular)
   Genes: Hsero_1500 or Hsero_1747 or MetaCyc_GCTT_1500_MONOMER

4. 6-Phospho-D-gluconate hydro-lyase(2-dehydro-3-deoxy-6-phospho-D-gluconate-forming) (MNXR1874_i), EC 4.2.1.12
   H2O + 2-dehydro-3-deoxy-6-phosphonato-D-gluconate(3-) <-> 6-phosphonatooxy-D-gluconate  (intracellular)
   Genes: Hsero_1100 or MetaCyc_GCTT_1100_MONOMER

5. 6-Phospho-D-glucono-1,5-lactone lactonohydrolase (MNXR4190_i), EC 3.1.1.31
   H2O + 6-O-phosphono-D-glucono-1,5-lactone <-> H(+) + 6-phosphonatooxy-D-gluconate  (intracellular)
   Genes: Hsero_3149 or MetaCyc_GCTT_3149_MONOMER

6. ATP:D-Gluconate 6-phosphotransferase (MNXR2794_i), EC 2.7.1.12
   H(+) + 6-phosphonatooxy-D-gluconate + ADP <-> ATP + D-gluconate  (intracellular)
   Genes: Hsero_1092 or MetaCyc_GCTT_1092_MONOMER

7. D-Glucono-1,5-lactone lactonohydrolase (MNXR5689_i), EC 3.1.1.17
   H2O + D-glucono-1,5-lactone <-> H(+) + D-gluconate  (intracellular)
   Genes: Hsero_4020 or Hsero_4455 or MetaCyc_GCTT_1044_MONOMER or MetaCyc_GCTT_3879_MONOMER or MetaCyc_GCTT_4020_MONOMER or MetaCyc_GCTT_4455_MONOMER

8. D-Gluconate:(acceptor) 2-oxidoreductase (MNXR59281_i), EC 1.1.99.3
   H(+) + D-gluconate + FAD <-> H(+) + FADH2 + 2-dehydro-D-gluconate  (intracellular)
   Genes: Hsero_3342 or Hsero_3343 or Hsero_4479 or Hsero_4563 or Hsero_1501

9. D-gluconate:NADP+ 2-oxidoreductase (MNXR6884_i), EC 1.1.1.215
   H(+) + 2-dehydro-D-gluconate + NADPH <-> D-gluconate + NADP(+)  (intracellular)
   Genes: Hsero_1501 or Hsero_3342 or Hsero_3343 or Hsero_4479 or Hsero_4563

10. D-glucose-6-phosphate:NADP+ 1-oxidoreductase (MNXR2456_i), EC 1.1.1.49
   H(+) + 6-O-phosphono-D-glucono-1,5-lactone + NADPH <-> NADP(+) + beta-D-glucose 6-phosphate(2-)  (intracellular)
   Genes: Hsero_1098 or MetaCyc_GCTT_1098_MONOMER

11. alpha-D-Glucose 6-phosphate ketol-isomerase (MNXR6501_i), EC 5.1.3.15, 5.3.1.9
   alpha-D-glucose 6-phosphate(2-) <-> beta-D-glucose 6-phosphate(2-)  (intracellular)
   Genes: Hsero_1099 or Hsero_2497 or Hsero_1470

12. 6-phospho-D-gluconate:NADP+ 2-oxidoreductase (decarboxylating) (MNXR2793_i), EC 1.1.1.-, 1.1.1.44
   CO(2) + D-ribulose 5-phosphate(2-) + NADPH <-> 6-phosphonatooxy-D-gluconate + NADP(+)  (intracellular)
   Genes: MetaCyc_GCTT_4234_MONOMER

13. 6-phospho-D-gluconate:NADP+ 2-oxidoreductase (MNXR4191_i), EC 1.1.1.43
   H(+) + 6-phospho-2-dehydro-D-gluconate(3-) + NADPH <-> 6-phosphonatooxy-D-gluconate + NADP(+)  (intracellular)
   Genes: MetaCyc_GCTT_4479_MONOMER

14. beta-D-Glucose:NADP+ 1-oxoreductase (MNXR6068_i), EC 1.1.1.119, 1.1.1.47
   H(+) + D-glucono-1,5-lactone + NADPH <-> beta-D-glucose + NADP(+)  (intracellular)
   Genes: MetaCyc_GCTT_1671_MONOMER

15. ATP:2-dehydro-D-gluconate 6-phosphate (MNXR8260_i), EC 2.7.1.13
   H(+) + 6-phospho-2-dehydro-D-gluconate(3-) + ADP <-> ATP + 2-dehydro-D-gluconate  (intracellular)
   Genes: MetaCyc_GCTT_1500_MONOMER

16. 2-deoxy-D-ribose-5-phosphate acetaldehyde-lyase (D-glyceraldehyde-3-phosphate-forming) (MNXR1794_i), EC 4.1.2.4
   D-glyceraldehyde 3-phosphate + acetaldehyde <-> 2-deoxy-D-ribofuranose 5-phosphate(2-)  (intracellular)
   Genes: Hsero_1023 or MetaCyc_GCTT_1023_MONOMER

17. R02750 (MNXR34453_i), EC 2.7.1.15
   H(+) + 2-deoxy-D-ribofuranose 5-phosphate(2-) + ADP <-> ATP + Deoxyribose  (intracellular)
   Genes: Hsero_1020 or Hsero_2297

18. 2-deoxy-D-ribose 1-phosphate 1,5-phosphomutase (MNXR4396_i), EC 5.4.2.7
   2-deoxy-alpha-D-ribose 1-phosphate(2-) <-> 2-deoxy-D-ribofuranose 5-phosphate(2-)  (intracellular)

19. Sedoheptulose-7-phosphate:D-glyceraldehyde-3-phosphate glycolaldehyde transferase (MNXR56324_i), EC 2.2.1.1
   sedoheptulose 7-phosphate(2-) + D-glyceraldehyde 3-phosphate <-> D-xylulose 5-phosphate(2-) + D-ribose 5-phosphate  (intracellular)
   Genes: Hsero_0303 or Hsero_0304 or Hsero_0506 or Hsero_1105 or Hsero_1106 or Hsero_1415 or MetaCyc_GCTT_303_MONOMER or MetaCyc_GCTT_304_MONOMER or MetaCyc_GCTT_506_MONOMER or MetaCyc_GCTT_1105_MONOMER or MetaCyc_GCTT_1106_MONOMER or MetaCyc_GCTT_1415_MONOMER

20. ATP:D-ribose-5-phosphate diphosphotransferase (MNXR55861_i), EC 2.7.6.1
   H(+) + AMP + 5-phosphoribosyl diphosphate <-> ATP + D-ribose 5-phosphate  (intracellular)
   Genes: Hsero_3920 or MetaCyc_GCTT_3920_MONOMER

21. ATP:D-ribose 5-phosphotransferase (MNXR57089_i), EC 2.7.1.15
   H(+) + ADP + D-ribose 5-phosphate <-> ATP + beta-D-ribose  (intracellular)
   Genes: Hsero_1020 or Hsero_2297

22. D-ribose-5-phosphate aldose-ketose-isomerase (MNXR55894_i), EC 5.3.1.20, 5.3.1.6
   D-ribulose 5-phosphate(2-) <-> D-ribose 5-phosphate  (intracellular)
   Genes: Hsero_3462 or MetaCyc_GCTT_3462_MONOMER

23. D-Ribose 1,5-phosphomutase (MNXR55844_i), EC 5.4.2.2, 5.4.2.7
   alpha-D-ribose 1-phosphate(2-) <-> D-ribose 5-phosphate  (intracellular)
   Genes: Hsero_0472 or Hsero_2663

24. D-Ribulose-5-phosphate 3-epimerase (MNXR4653_i), EC 5.1.3.1
   D-xylulose 5-phosphate(2-) <-> D-ribulose 5-phosphate(2-)  (intracellular)
   Genes: Hsero_3890 or MetaCyc_GCTT_3890_MONOMER

25. D-Fructose 6-phosphate:D-glyceraldehyde-3-phosphate glycolaldehyde transferase (MNXR35646_i), EC 2.2.1.1
   D-xylulose 5-phosphate(2-) + D-erythrose 4-phosphate(2-) <-> D-glyceraldehyde 3-phosphate + beta-D-fructofuranose 6-phosphate(2-)  (intracellular)
   Genes: Hsero_0303 or Hsero_0304 or Hsero_0506 or Hsero_1105 or Hsero_1106 or Hsero_1415 or MetaCyc_GCTT_303_MONOMER or MetaCyc_GCTT_304_MONOMER or MetaCyc_GCTT_506_MONOMER or MetaCyc_GCTT_1105_MONOMER or MetaCyc_GCTT_1106_MONOMER or MetaCyc_GCTT_1415_MONOMER

26. sedoheptulose-7-phosphate:D-glyceraldehyde-3-phosphate glyceronetransferase (MNXR35645_i), EC 2.2.1.2
   D-erythrose 4-phosphate(2-) + beta-D-fructofuranose 6-phosphate(2-) <-> sedoheptulose 7-phosphate(2-) + D-glyceraldehyde 3-phosphate  (intracellular)
   Genes: Hsero_1096 or MetaCyc_GCTT_1096_MONOMER

27. D-Fructose-1,6-bisphosphate 1-phosphohydrolase (MNXR39683_i), EC 3.1.3.11
   H2O + D-fructofuranose 1,6-bisphosphate(4-) <-> beta-D-fructofuranose 6-phosphate(2-) + phosphate  (intracellular)
   Genes: Hsero_3549 or MetaCyc_GCTT_3549_MONOMER

28. alpha-D-Glucose 6-phosphate ketol-isomerase (MNXR35757_i), EC 5.3.1.9
   beta-D-fructofuranose 6-phosphate(2-) <-> alpha-D-glucose 6-phosphate(2-)  (intracellular)
   Genes: Hsero_1099 or Hsero_2497 or MetaCyc_GCTT_1099_MONOMER or MetaCyc_GCTT_2497_MONOMER

29. ATP:D-fructose-6-phosphate 1-phosphotransferase (MNXR39694_i), EC 2.7.1.11
   H(+) + D-fructofuranose 1,6-bisphosphate(4-) + ADP <-> ATP + beta-D-fructofuranose 6-phosphate(2-)  (intracellular)
   Genes: Hsero_3549

30. ADP:D-fructose-6-phosphate 1-phosphotransferase (MNXR39702_i), EC 2.7.1.146
   H(+) + AMP + D-fructofuranose 1,6-bisphosphate(4-) <-> ADP + beta-D-fructofuranose 6-phosphate(2-)  (intracellular)
   Genes: Hsero_3549

31. D-glucose:acceptor 1-oxidoreductase (MNXR56635_i), EC 1.1.99.10, 1.1.99.35
   AH2 + D-glucono-1,5-lactone <-> D-glucopyranose + an oxidized electron acceptor  (intracellular)
   Genes: MetaCyc_GCTT_1671_MONOMER